Purine synthesis in Enterococcus faecium UAA714
Subsystem of AGORA2 Enterococcus faecium UAA714, a genome-scale metabolic model of Enterococcus faecium UAA714, version 2.01. It holds 11 reactions and 12 genes.

1. adenylsuccinate lyase, EC 4.3.2.2
   N6-(1,2-Dicarboxyethyl)-AMP <-> AMP + Fumarate  (cytosol)
   Genes: SIW_RS05695

2. adenylosuccinate lyase, EC 4.3.2.2
   (S)-2-[5-Amino-1-(5-phospho-D-ribosyl)imidazole-4-carboxamido]succinate <-> 5-Amino-1-(5-Phospho-D-ribosyl)imidazole-4-carboxamide + Fumarate  (cytosol)
   Genes: SIW_RS05695

3. Phosphoribosylaminoimidazolecarboxamide Formyltransferase, EC 2.1.2.3
   10-Formyltetrahydrofolate + 5-Amino-1-(5-Phospho-D-ribosyl)imidazole-4-carboxamide <-> 5-Formamido-1-(5-phospho-D-ribosyl)imidazole-4-carboxamide + 5,6,7,8-Tetrahydrofolate  (cytosol)
   Genes: 1157453.3.1233_12.peg

4. IMP Cyclohydrolase, EC 2.1.2.3, 3.5.4.10
   Water + IMP <-> 5-Formamido-1-(5-phospho-D-ribosyl)imidazole-4-carboxamide  (cytosol)
   Genes: 1157453.3.1233_12.peg

5. Glutamine Phosphoribosyldiphosphate Amidotransferase, EC 2.4.2.14
   L-glutamine + Water + 5-Phospho-alpha-D-ribose 1-diphosphate -> L-glutamate + Diphosphate + 5-Phospho-beta-D-ribosylamine  (cytosol)
   Genes: 1157453.3.1230.peg

6. phosphoribosylglycinamide synthetase, EC 6.3.4.13
   ATP + Glycine + 5-Phospho-beta-D-ribosylamine -> ADP + N1-(5-Phospho-D-ribosyl)glycinamide + proton + hydrogenphosphate  (cytosol)
   Genes: 1157453.3.1234.peg

7. phosphoribosylglycinamide formyltransferase, irreversible, EC 2.1.2.2
   10-Formyltetrahydrofolate + N1-(5-Phospho-D-ribosyl)glycinamide -> N2-Formyl-N1-(5-phospho-D-ribosyl)glycinamide + proton + 5,6,7,8-Tetrahydrofolate  (cytosol)
   Genes: 1157453.3.1232_3.peg

8. Phosphoribosylformylglycinamidine Synthase, EC 6.3.5.3
   ATP + N2-Formyl-N1-(5-phospho-D-ribosyl)glycinamide + L-glutamine + Water -> ADP + 2-(Formamido)-N1-(5-phospho-D-ribosyl)acetamidine + L-glutamate + proton + hydrogenphosphate  (cytosol)
   Genes: 1157453.3.1227_7.peg or 1157453.3.1228_6.peg or 1157453.3.1229_5.peg

9. phosphoribosylaminoimidazole synthase, EC 6.3.3.1
   ATP + 2-(Formamido)-N1-(5-phospho-D-ribosyl)acetamidine -> ADP + 5-amino-1-(5-phospho-D-ribosyl)imidazole + 2 proton + hydrogenphosphate  (cytosol)
   Genes: 1157453.3.1231_8.peg

10. Phosphoribosylaminoimidazole carboxylase, EC 4.1.1.21
   5-amino-1-(5-phospho-D-ribosyl)imidazole + ATP + Bicarbonate -> 5-amino-1-(5-phospho-D-ribosyl)imidazole-4-carboxylate + ADP + proton + hydrogenphosphate  (cytosol)
   Genes: 1157453.3.1222_22.peg or 1157453.3.1223_9.peg

11. phosphoribosylaminoimidazolesuccinocarboxamide synthase, EC 6.3.2.6
   5-amino-1-(5-phospho-D-ribosyl)imidazole-4-carboxylate + L-aspartate + ATP -> (S)-2-[5-Amino-1-(5-phospho-D-ribosyl)imidazole-4-carboxamido]succinate + ADP + proton + hydrogenphosphate  (cytosol)
   Genes: 1157453.3.1226_10.peg

Genes: SIW_RS05695, 1157453.3.1233_12.peg, 1157453.3.1222_22.peg, 1157453.3.1223_9.peg, 1157453.3.1232_3.peg, 1157453.3.1230.peg, 1157453.3.1234.peg, 1157453.3.1231_8.peg, 1157453.3.1226_10.peg, 1157453.3.1227_7.peg, 1157453.3.1228_6.peg, 1157453.3.1229_5.peg